Cell wall biosynthesis in Streptococcus pneumoniae 2061617
Subsystem of AGORA2 Streptococcus pneumoniae 2061617, a genome-scale metabolic model of Streptococcus pneumoniae 2061617, version 2.01. It holds 51 reactions and 20 genes.

- N-Acetyl-beta-D-mannosaminyl-1,4-N-acetyl-D- glucosaminyldiphosphoundecaprenol + 45 CDPglycerol <=> 45 CMP + 45 H+ + Prenol-45n teichoic acid in the cytosol. CDP-glycerol polyglycerophosphate glycerophosphotransferase, no gene assigned.
- 45 D-alanine + 45 ATP + Prenol-45n teichoic acid => 45 AMP + 45 H2O + 45 Diphosphate + Prenol-45n teichoic acid-alanine substituted in the cytosol. D-alanine-polyphosphoribitol ligase, encoded by AMCSP02_RS13080 and AMCSP02_RS13095 and AMCSP02_RS13085 and AMCSP02_RS13090.
- Peptidoglycan polymer (n-1 subunits) + Prenol-45n teichoic acid-alanine substituted <=> glycerol teichoic acid (n=45), linked, D-ala substituted + Undecaprenyl phosphate in the cytosol. Teichoic acid D-alanine substituted export, no gene assigned.
- UDP-N-acetyl-alpha-D-glucosamine(2-) + Undecaprenyl phosphate => UMP + Undecaprenyl diphospho N-acetyl-glucosamine in the cytosol. UDP-N-acetylglucosamine:undecaprenylphosphate N-acetylglucosamine -1-phosphate transferase (EC 2.7.8.33), no gene assigned.
- H2O + 30 UDP-N-acetyl-D-galactosamine(2-) + 30 UDPglucose <=> minor teichoic acid (acetylgalactosamine glucose phosphate, n=30) + 30 UDP + 30 UMP in the cytosol. Minor teichoic acid synthesis (n=30), no gene assigned.
- UDP-N-acetylmuramoyl-L-alanyl-gamma-D-glutamyl-L-lysyl-D-alanyl-D-alanine + Undecaprenyl phosphate => Undecaprenyl-diphospho-N-acetylmuramoyl-L-alanyl-gamma-D-glutamyl-L-lysyl-D-alanyl-D-alanine + UMP in the cytosol. phospho-N-acetylmuramoyl-pentapeptide-transferase (gamma-glutamate) (EC 2.7.8.13), encoded by AMCSP02_RS05115.
- Undecaprenyl-diphospho-N-acetylmuramoyl-L-alanyl-gamma-D-glutamyl-L-lysyl-D-alanyl-D-alanine + UDP-N-acetyl-alpha-D-glucosamine(2-) => H+ + Undecaprenyl-diphospho-N-acetylmuramoyl-(N-acetylglucosamine)-L-alanyl-gamma-D-glutamyl-L-lysyl-D-alanyl-D-alanine + UDP in the cytosol. UDP-N-acetylglucosamine-N-acetylmuramyl-(pentapeptide)pyrophosphoryl-undecaprenol N-acetylglucosamine transferase (EC 2.4.1.227), encoded by AMCSP02_RS06585.
- ATP + Ammonium + Undecaprenyl-diphospho-N-acetylmuramoyl-(N-acetylglucosamine)-L-alanyl-gamma-D-glutamyl-L-lysyl-D-alanyl-D-alanine => ADP + H+ + phosphate + Undecaprenyl-diphospho-N-acetylmuramoyl-(N-acetylglucosamine)-L-alanyl-D-isoglutaminyl-L-lysyl-D-alanyl-D-alanine in the cytosol. glutamine synthetase (uaaGgla) (EC 6.3.1.2), encoded by AMCSP02_RS05770.
- Undecaprenyl phosphate + UDP-N-acetylmuramoyl-L-alanyl-D-glutamyl-meso-2,6-diaminopimeloyl-D-alanyl-D-alanine => Undecaprenyl-diphospho-N-acetylmuramoyl-L-alanyl-D-glutamyl-meso-2,6-diaminopimeloyl-D-alanyl-D-alanine + UMP in the cytosol. phospho-N-acetylmuramoyl-pentapeptide-transferase (meso-2,6-diaminopimelate) (EC 2.7.8.13), encoded by AMCSP02_RS05115.
- UDP-N-acetyl-alpha-D-glucosamine(2-) + Undecaprenyl-diphospho-N-acetylmuramoyl-L-alanyl-D-glutamyl-meso-2,6-diaminopimeloyl-D-alanyl-D-alanine => H+ + Undecaprenyl-diphospho-N-acetylmuramoyl-(N-acetylglucosamine)-L-ala-D-glu-meso-2,6-diaminopimeloyl-D-ala-D-ala + UDP in the cytosol. UDP-N-acetylglucosamine-N-acetylmuramyl-(pentapeptide)pyrophosphoryl-undecaprenol N-acetylglucosamine transferase (EC 2.4.1.227), encoded by AMCSP02_RS06585.
- ATP + Ammonium + Undecaprenyl-diphospho-N-acetylmuramoyl-(N-acetylglucosamine)-L-ala-D-glu-meso-2,6-diaminopimeloyl-D-ala-D-ala => ADP + H+ + phosphate + Undecaprenyl-diphospho-N-acetylmuramoyl-(N-acetylglucosamine)-L-alanyl-D-glutaminyl-meso-2,6-diaminopimeloyl-D-alanyl-D-alanine in the cytosol. glutamine synthetase (uaagmda) (EC 6.3.1.2), encoded by AMCSP02_RS05770.
- Peptidoglycan polymer (n-1 subunits) + H+ + Undecaprenyl-diphospho-N-acetylmuramoyl-(N-acetylglucosamine)-L-ala-D-glu-meso-2,6-diaminopimeloyl-D-ala-D-ala => Peptidoglycan polymer (n subunits) + CO2 + Undecaprenyl diphosphate in the cytosol. Peptidoglycan subunit synthesis, encoded by AMCSP02_RS12710 or AMCSP02_RS03615 or AMCSP02_RS05275.
- H2O + Undecaprenyl diphosphate => H+ + phosphate + Undecaprenyl phosphate in the cytosol. undecaprenyl-diphosphatase (EC 3.6.1.27), encoded by AMCSP02_RS05630.
- Peptidoglycan polymer (n-1 subunits) + Prenol-45n teichoic acid-glucose substituted <=> glycerol teichoic acid (n=45), linked, glucose substituted + Undecaprenyl phosphate in the cytosol. Teichoic acid glucose substituted export, no gene assigned.
- Peptidoglycan polymer (n-1 subunits) + Prenol-45n teichoic acid <=> glycerol teichoic acid (n=45), linked, unsubstituted + Undecaprenyl phosphate in the cytosol. Teichoic acid unsubstituted export, no gene assigned.
- Prenol-45n teichoic acid + 45 UDPglucose <=> 45 H+ + Prenol-45n teichoic acid-glucose substituted + 45 UDP in the cytosol. Polyglycerol-phosphate alpha-glucosyltransferase, no gene assigned.
- Acetyl-CoA + D-Glucosamine 1-phosphate => N-Acetyl-D-glucosamine 1-phosphate + CoA + H+ in the cytosol. glucosamine-1-phosphate N-acetyltransferase (EC 2.3.1.157), encoded by 914130.3.983_5_4.peg.
- ATP + Ammonium + Undecaprenyl-diphospho-N-acetylmuramoyl-(N-acetylglucosamine)-L-alanyl-D-glutamyl-L-lysyl-D-alanyl-D-alanine => ADP + H+ + phosphate + Undecaprenyl-diphospho-N-acetylmuramoyl-(N-acetylglucosamine)-L-alanyl-D-glutaminyl-L-lysyl-D-alanyl-D-alanine in the cytosol. glutamine synthetase (uaaAgld) (EC 6.3.1.2), encoded by AMCSP02_RS05770.
- Glycerol 3-phosphate + fa6coa,Iso-C16:0 CoA Isohexadecanoyl-CoA <=> 1-hexadecanoyl-sn-glycerol 3-phosphate + CoA in the cytosol. Hexadecanoyl(palmitoyl)-glycerol-3-phosphate O-acyltransferase, encoded by AMCSP02_RS07265 and AMCSP02_RS03760.
- 1,2-Diisoheptadecanoyl-sn-glycerol + UDPglucose <=> H+ + Monoglucosyl-1,2 diisoheptadecanoylglycerol + UDP in the cytosol. isoheptadecanoyl-UDP-glucosyltransferase (monoglucosyl), no gene assigned.
- Monoglucosyl-1,2 diisoheptadecanoylglycerol + UDPglucose <=> Diglucosyl-1,2 diisoheptadecanoylglycerol + H+ + UDP in the cytosol. isoheptadecanoyl-UDP-glucosyltransferase (diglucosyl), no gene assigned.
- 24 CDPglycerol + Diglucosyl-1,2 diisoheptadecanoylglycerol <=> 24 CMP + 24 H+ + Isoheptadecanoyllipoteichoic acid (n=24), linked, unsubstituted in the cytosol. isoheptadecanoyl-lipoteichoic acid synthesis (n=24), linked, unsubstituted (EC 2.7.8.12), no gene assigned.
- Isoheptadecanoyllipoteichoic acid (n=24), linked, unsubstituted + 24 UDPglucose <=> 24 H+ + Isoheptadecanoyllipoteichoic acid (n=24), linked, glucose substituted + 24 UDP in the cytosol. Isoheptadecanoyl-lipoteichoic acid synthesis n=24 linked glucose substituted, no gene assigned.
- 24 D-alanine + 24 ATP + Isoheptadecanoyllipoteichoic acid (n=24), linked, unsubstituted => 24 AMP + 24 H2O + Isoheptadecanoyllipoteichoic acid (n=24), linked, D-alanine substituted + 24 Diphosphate in the cytosol. Isoheptadecanoyl-lipoteichoic acid synthesis n=24 unlinked D-alanine substituted, encoded by AMCSP02_RS13080.
- Isoheptadecanoyllipoteichoic acid (n=24), linked, unsubstituted + 24 UDP-N-acetyl-alpha-D-glucosamine(2-) <=> 24 H+ + Isoheptadecanoyllipoteichoic acid (n=24), linked, N-acetyl-D-glucosamine + 24 UDP in the cytosol. isoheptadecanoyl-lipoteichoic acid synthesis (n=24), linked, N-acetylglucosamine substituted (EC 2.7.8.-), no gene assigned.
- D-Glucosamine 1-phosphate <=> D-Glucosamine 6-phosphate in the cytosol. phosphoglucosamine mutase (EC 5.4.2.10), encoded by 914130.3.1474_3.peg.
- Glycerol 3-phosphate + Stearoyl-CoA (n-C18:0CoA) => 1-octadecanoyl-sn-glycerol 3-phosphate + CoA in the cytosol. Stearoyl-glycerol-3-phosphate O-acyltransferase, encoded by AMCSP02_RS07265 and AMCSP02_RS03760.
- 1,2-Diacyl-sn-glycerol (dioctadecanoyl, n-C18:0) + UDPglucose => H+ + Monoglucosyl-1,2 distearoylglycerol + UDP in the cytosol. Stearoyl-UDP-glucosyltransferase monoglucosyl, no gene assigned.
- Monoglucosyl-1,2 distearoylglycerol + UDPglucose => Diglucosyl-1,2 distearoylglycerol + H+ + UDP in the cytosol. Stearoyl-UDP-glucosyltransferase diglucosyl, no gene assigned.
- 24 CDPglycerol + Diglucosyl-1,2 distearoylglycerol <=> 24 CMP + 24 H+ + Stearoyllipoteichoic acid (n=24), linked, unsubstituted in the cytosol. stearoyl-lipoteichoic acid synthesis (n=24), linked, unsubstituted (EC 2.7.8.12), no gene assigned.
- Stearoyllipoteichoic acid (n=24), linked, unsubstituted + 24 UDPglucose <=> 24 H+ + Stearoyllipoteichoic acid (n=24), linked, glucose substituted + 24 UDP in the cytosol. Stearoyl-lipoteichoic acsd synthesis n=24 linked glucose substituted, no gene assigned.
- 24 D-alanine + 24 ATP + Stearoyllipoteichoic acid (n=24), linked, unsubstituted => 24 AMP + 24 H2O + 24 Diphosphate + Stearoyllipoteichoic acid (n=24), linked, D-alanine substituted in the cytosol. Stearoyl-lipoteichoic acid synthesis n=24 unlinked D-alanine substituted, encoded by AMCSP02_RS13080.
- Stearoyllipoteichoic acid (n=24), linked, unsubstituted + 24 UDP-N-acetyl-alpha-D-glucosamine(2-) <=> 24 H+ + Stearoyllipoteichoic acid (n=24), linked, N-acetyl-D-glucosamine + 24 UDP in the cytosol. stearoyl-lipoteichoic acid synthesis (n=24), linked, N-acetylglucosamine substituted (EC 2.7.8.-), no gene assigned.
- Glycerol 3-phosphate + Tetradecanoyl-CoA (n-C14:0CoA) <=> 1-tetradecanoyl-sn-glycerol 3-phosphate + CoA in the cytosol. Tetradecanoyl-CoA(myristoyl)-glycerol-3-phosphate O-acyltransferase, encoded by AMCSP02_RS03760 and AMCSP02_RS07265.
- 24 CDPglycerol + Diglucosyl-1,2 dianteisoheptadecanoylglycerol <=> Anteisoheptadecanoyllipoteichoic acid (n=24), linked, unsubstituted + 24 CMP + 24 H+ in the cytosol. anteisoheptadecanoyl-lipoteichoic acid synthesis (n=24), linked, unsubstituted (EC 2.7.8.12), no gene assigned.
- Anteisoheptadecanoyllipoteichoic acid (n=24), linked, unsubstituted + 24 UDPglucose <=> Anteisoheptadecanoyllipoteichoic acid (n=24), linked, glucose substituted + 24 H+ + 24 UDP in the cytosol. Anteisoheptadecanoyl-lipoteichoic acid synthesis n=24 linked glucose substituted, no gene assigned.
- Anteisoheptadecanoyllipoteichoic acid (n=24), linked, unsubstituted + 24 D-alanine + 24 ATP => Anteisoheptadecanoyllipoteichoic acid (n=24), linked, D-alanine substituted + 24 AMP + 24 H2O + 24 Diphosphate in the cytosol. Anteisoheptadecanoyl-lipoteichoic acid synthesis n=24 unlinked D-alanine substituted, encoded by AMCSP02_RS13080.
- Anteisoheptadecanoyllipoteichoic acid (n=24), linked, unsubstituted + 24 UDP-N-acetyl-alpha-D-glucosamine(2-) <=> Anteisoheptadecanoyllipoteichoic acid (n=24), linked, N-acetyl-D-glucosamine + 24 H+ + 24 UDP in the cytosol. anteisoheptadecanoyl-lipoteichoic acid synthesis (n=24), linked, N-acetylglucosamine substituted (EC 2.7.8.-), no gene assigned.
- 24 D-alanine + 24 ATP + Myristoyllipoteichoic acid (n=24), linked, unsubstituted => 24 AMP + 24 H2O + Myristoyllipoteichoic acid (n=24), linked, D-alanine substituted + 24 Diphosphate in the cytosol. Myristoyl-lipoteichoic acid synthesis n=24 unlinked D-alanine substituted, encoded by AMCSP02_RS13080.
- 24 D-alanine + 24 ATP + Palmitoyllipoteichoic acid (n=24), linked, unsubstituted => 24 AMP + 24 H2O + Palmitoyllipoteichoic acid (n=24), linked, D-alanine substituted + 24 Diphosphate in the cytosol. Palmitoyl-lipoteichoic acid synthesis n=24 unlinked D-alanine substituted, encoded by AMCSP02_RS13080.
- Anteisopentadecanoyllipoteichoic acid (n=24), linked, unsubstituted + 24 D-alanine + 24 ATP => Anteisopentadecanoyllipoteichoic acid (n=24), linked, D-alanine substituted + 24 AMP + 24 H2O + 24 Diphosphate in the cytosol. Anteisopentadecanoyl-lipoteichoic acid synthesis n=24 unlinked D-alanine substituted, encoded by AMCSP02_RS13080.
- 24 D-alanine + 24 ATP + Isotetradecanoyllipoteichoic acid (n=24), linked, unsubstituted => 24 AMP + 24 H2O + Isotetradecanoyllipoteichoic acid (n=24), linked, D-alanine substituted + 24 Diphosphate in the cytosol. Isotetradecanoyl-lipoteichoic acid synthesis n=24 unlinked D-alanine substituted, encoded by AMCSP02_RS13080.
- 24 D-alanine + 24 ATP + Isopentadecanoyllipoteichoic acid (n=24), linked, unsubstituted => 24 AMP + 24 H2O + Isopentadecanoyllipoteichoic acid (n=24), linked, D-alanine substituted + 24 Diphosphate in the cytosol. Isopentadecanoyl-lipoteichoic acid synthesis n=24 unlinked D-alanine substituted, encoded by AMCSP02_RS13080.
- 24 D-alanine + 24 ATP + Isohexadecanoyllipoteichoic acid (n=24), linked, unsubstituted => 24 AMP + 24 H2O + Isohexadecanoyllipoteichoic acid (n=24), linked, D-alanine substituted + 24 Diphosphate in the cytosol. Isohexadecanoyl-lipoteichoic acid synthesis n=24 unlinked D-alanine substituted, encoded by AMCSP02_RS13080.
- H+ + NADPH + UDP-N-acetyl-3-O-(1-carboxyvinyl)-D-glucosamine => NADP+ + UDP-N-acetylmuramate in the cytosol. UDP-N-acetylenolpyruvoylglucosamine reductase (EC 1.1.1.158), encoded by AMCSP02_RS09555.
- L-alanine + ATP + UDP-N-acetylmuramate => ADP + H+ + phosphate + UDP-N-acetylmuramoyl-L-alanine in the cytosol. UDP-N-acetylmuramoyl-L-alanine synthetase (EC 6.3.2.8), encoded by AMCSP02_RS10075.
- ATP + D-Glutamate + UDP-N-acetylmuramoyl-L-alanine => ADP + H+ + phosphate + UDP-N-acetylmuramoyl-L-alanyl-D-glutamate in the cytosol. UDP-N-acetylmuramoyl-L-alanyl-D-glutamate synthetase (EC 6.3.2.9), encoded by AMCSP02_RS06580.
- meso-2,6-Diaminoheptanedioate + ATP + UDP-N-acetylmuramoyl-L-alanyl-D-glutamate => ADP + H+ + phosphate + UDP-N-acetylmuramoyl-L-alanyl-D-gamma-glutamyl-meso-2,6-diaminopimelate in the cytosol. UDP-N-acetylmuramoyl-L-alanyl-D-glutamyl-meso-2,6-diaminopimelate synthetase (EC 6.3.2.13), no gene assigned.
- D-Alanyl-D-alanine + ATP + UDP-N-acetylmuramoyl-L-alanyl-D-gamma-glutamyl-meso-2,6-diaminopimelate => ADP + H+ + phosphate + UDP-N-acetylmuramoyl-L-alanyl-D-glutamyl-meso-2,6-diaminopimeloyl-D-alanyl-D-alanine in the cytosol. UDP-N-acetylmuramoyl-L-alanyl-D-glutamyl-meso-2,6-diaminopimeloyl-D-alanyl-D-alanine synthetase (EC 6.3.2.15), no gene assigned.
- Farnesyl diphosphate + 8 Isopentenyl diphosphate => 8 Diphosphate + Undecaprenyl diphosphate in the cytosol. Undecaprenyl diphosphate synthase (EC 2.5.1.31), encoded by AMCSP02_RS04780.
- 2-Octaprenyl-6-methoxy-1,4-benzoquinone + S-Adenosyl-L-methionine => 2-Octaprenyl-3-methyl-6-methoxy-1,4-benzoquinone + S-Adenosyl-L-homocysteine + H+ in the cytosol. URFGTT (EC 2.1.1.-), encoded by 914130.3.1493_13.peg.

Genes: AMCSP02_RS13080, AMCSP02_RS13095, AMCSP02_RS13085, AMCSP02_RS13090, 914130.3.983_5_4.peg, AMCSP02_RS05770, AMCSP02_RS07265, AMCSP02_RS03760, AMCSP02_RS05115, AMCSP02_RS12710, AMCSP02_RS03615, AMCSP02_RS05275, 914130.3.1474_3.peg, AMCSP02_RS06585, AMCSP02_RS06580, AMCSP02_RS10075, AMCSP02_RS09555, AMCSP02_RS05630, AMCSP02_RS04780, 914130.3.1493_13.peg